Carbon metabolism - Haloplanus ruber MBLA0145
KEGG pathway hrl01200
Organism: Haloplanus ruber MBLA0145
Projected from a reference pathway through KEGG orthologs, so not all of it need apply to this organism.
Only part of this genome's gene assignments is listed here.
Class: Pathway map

[Pentose phosphate pathway, oxidative phase, glucose-6P => ribulose-5P (module M00006, partly present)]
Step 1: beta-D-Glucose 6-phosphate => D-Glucono-1,5-lactone 6-phosphate. Reaction R02736 or R10907.
Step 2: D-Glucono-1,5-lactone 6-phosphate => 6-Phospho-D-gluconate. Reaction R02035.
Step 3: 6-Phospho-D-gluconate => D-Ribulose 5-phosphate. 6-Phospho-D-gluconate + NADP+ <=> D-Ribulose 5-phosphate + CO2 + NADPH + H+ (R01528, EC 1.1.1.44). Catalysed by 6-phosphogluconate dehydrogenase: gnd (ACOZ4L_07830). Alternatively: 6-Phospho-D-gluconate + NAD+ <=> D-Ribulose 5-phosphate + CO2 + NADH + H+ (R10221, EC 1.1.1.343). Catalysed by 6-phosphogluconate dehydrogenase: gnd.

[Further reactions]
* Crotonoyl-CoA <=> (S)-3-Hydroxybutanoyl-CoA. (S)-3-Hydroxybutanoyl-CoA <=> Crotonoyl-CoA + H2O (R03026, EC 4.2.1.150). Catalysed by short-chain-enoyl-CoA hydratase: ACOZ4L_13515.
* Succinate <=> Succinyl-CoA. ATP + Succinate + CoA <=> ADP + Orthophosphate + Succinyl-CoA (R00405, EC 6.2.1.5). Catalysed by succinyl-CoA synthetase alpha subunit: sucD (ACOZ4L_00010); succinyl-CoA synthetase beta subunit: sucC (ACOZ4L_00005).
* D-Glyceraldehyde 3-phosphate <=> Glycerone phosphate (R01015, EC 5.3.1.1). Catalysed by triosephosphate isomerase (TIM): tpiA (ACOZ4L_02945).
* Phosphoenolpyruvate => Pyruvate. ATP + Pyruvate <=> ADP + Phosphoenolpyruvate (R00200, EC 2.7.1.40). Catalysed by pyruvate kinase: pyk (ACOZ4L_05170).
* Glycine => Ammonia. Glycine + Tetrahydrofolate + NAD+ <=> 5,10-Methylenetetrahydrofolate + Ammonia + CO2 + NADH + H+ (R01221, EC 1.4.1.27). Catalysed by dihydrolipoyl dehydrogenase: lpdA (ACOZ4L_08370).
* Coenzyme M 7-mercaptoheptanoylthreonine-phosphate heterodisulfide => Coenzyme B + Coenzyme M. Coenzyme B + Coenzyme M + 2 Reduced ferredoxin + 2 CO2 + 2 H+ <=> Coenzyme M 7-mercaptoheptanoylthreonine-phosphate heterodisulfide + 2 Oxidized ferredoxin + 2 Formate (R11944, EC 1.8.98.6). Catalysed by formate dehydrogenase (coenzyme F420) alpha subunit: fdhF (ACOZ4L_11700).
* Dihydrolipoylprotein => Lipoylprotein. Dihydrolipoylprotein + NAD+ <=> Lipoylprotein + NADH + H+ (R03815, EC 1.8.1.4). Catalysed by dihydrolipoyl dehydrogenase: lpdA.
* O-Phospho-L-serine => L-Serine. O-Phospho-L-serine + H2O <=> L-Serine + Orthophosphate (R00582, EC 3.1.3.3). Catalysed by phosphoserine phosphatase: serB (ACOZ4L_08575).
* Pyruvate => Acetyl-CoA. Pyruvate + CoA + NAD+ <=> Acetyl-CoA + CO2 + NADH + H+ (R00209, EC 1.2.1.104). Catalysed by dihydrolipoyl dehydrogenase: lpdA.
* 2-Oxoglutarate => Succinyl-CoA. 2-Oxoglutarate + CoA + NAD+ <=> Succinyl-CoA + CO2 + NADH + H+ (R08549, EC 1.2.1.105). Catalysed by dihydrolipoyl dehydrogenase: lpdA.
* L-Serine => Ammonia + Pyruvate. L-Serine <=> Pyruvate + Ammonia (R00220, EC 4.3.1.19). Catalysed by threonine dehydratase: ilvA (ACOZ4L_05435), ilvA (ACOZ4L_08345).
* Formate => CO2. Formate + Coenzyme F420 <=> CO2 + Reduced coenzyme F420 (R10797, EC 1.17.98.3). Catalysed by formate dehydrogenase (coenzyme F420) alpha subunit: fdhF.
